B_clarus (behzadk/ParaGEM): Valine, leucine, and isoleucine metabolism
Organism: an organism or community that the file does not name
15 reactions and 11 genes.
The model file names no subsystems; reactions are grouped by the subsystem or pathway that their identifiers have in BiGG, VMH, KEGG or MetaCyc, so a group may be only a fragment of its pathway.

reaction | equation | compartment | EC | gene rule | PMID
Acetolactate synthase | H+ + 2 Pyruvate => (S)-2-Acetolactate + CO2 | cytosol | 2.2.1.6 | EGF49735_1 or (EGF49735_1 and EGF49736_1) or (EGF49735_1 and EGF53354_1) | -
Ketol-acid reductoisomerase (2,3-dihydroxy-3-methylbutanoate) | (R)-2,3-Dihydroxy-3-methylbutanoate + NADP+ <=> (S)-2-Acetolactate + H+ + NADPH | cytosol | 1.1.1.86 | - | -
Dihydroxy-acid dehydratase (2,3-dihydroxy-3-methylbutanoate) | (R)-2,3-Dihydroxy-3-methylbutanoate => 3-Methyl-2-oxobutanoate + H2O | cytosol | 4.2.1.9 | EGF49734_1 | -
2-isopropylmalate synthase | 3-Methyl-2-oxobutanoate + Acetyl-CoA + H2O => 3-Carboxy-3-hydroxy-4-methylpentanoate + CoA + H+ | cytosol | 2.3.3.13 | EGF52734_1 or EGF52737_1 | -
2-isopropylmalate hydratase | 2-Isopropylmaleate + H2O <=> 3-Carboxy-3-hydroxy-4-methylpentanoate | cytosol | 4.2.1.33 | EGF52735_1 or (EGF52735_1 and EGF52736_1) | -
Valine transaminase | 2-Oxoglutarate + L-Valine <=> 3-Methyl-2-oxobutanoate + L-Glutamate | cytosol | 2.6.1.6 | EGF50111_1 | -
Isoleucine transaminase | 2-Oxoglutarate + L-Isoleucine <=> (S)-3-Methyl-2-oxopentanoate + L-Glutamate | cytosol | 2.6.1.42 | EGF50111_1 | -
Leucine transaminase | 2-Oxoglutarate + L-Leucine <=> 4-Methyl-2-oxopentanoate + L-Glutamate | cytosol | 2.6.1.67 | EGF50111_1 | -
3-isopropylmalate dehydrogenase | 3-Carboxy-2-hydroxy-4-methylpentanoate + NAD+ => 3-Carboxy-4-methyl-2-oxopentanoate + H+ + NADH | cytosol | 1.1.1.85 | EGF52738_1 | -
2-Oxo-4-methyl-3-carboxypentanoate decarboxylation | 3-Carboxy-4-methyl-2-oxopentanoate + H+ => 4-Methyl-2-oxopentanoate + CO2 | cytosol | 1.1.1.85 | EGF52738_1 (can also be spontaneous) | -
3-isopropylmalate dehydratase | 3-Carboxy-2-hydroxy-4-methylpentanoate <=> 2-Isopropylmaleate + H2O | cytosol | 4.2.1.33 | EGF52735_1 or (EGF52735_1 and EGF52736_1) | -
L-threonine deaminase | L-Threonine => 2-Oxobutanoate + Ammonium | cytosol | 4.3.1.19 | EGF53051_1 | -
2-aceto-2-hydroxybutanoate synthase | 2-Oxobutanoate + H+ + Pyruvate => (S)-2-Aceto-2-hydroxybutanoate + CO2 | cytosol | 2.2.1.6 | (EGF49735_1 and EGF49736_1) or (EGF49735_1 and EGF53354_1) | -
Ketol-acid reductoisomerase (2-Acetolactate) | (S)-2-Aceto-2-hydroxybutanoate + H+ + NADPH <=> (R)-2,3-Dihydroxy-3-methylpentanoate + NADP+ | cytosol | 1.1.1.86 | - | -
Dihydroxy-acid dehydratase (2,3-dihydroxy-3-methylpentanoate) | (R)-2,3-Dihydroxy-3-methylpentanoate => (S)-3-Methyl-2-oxopentanoate + H2O | cytosol | 4.2.1.9 | EGF49734_1 | -